983706.0 (lanl/friendlyNets): Ubiquinone and other terpenoid-quinone biosynthesis
Organism: Bifidobacterium reuteri
11 reactions and 8 genes.
The model file names no subsystems; reactions are grouped by the subsystem or pathway that their identifiers have in BiGG, VMH, KEGG or MetaCyc, so a group may be only a fragment of its pathway.

1. L-Tyrosine:2-oxoglutarate aminotransferase, EC 2.6.1.1, 2.6.1.5, 2.6.1.57
   2-Oxoglutarate + L-Tyrosine <-> L-Glutamate + p-hydroxyphenylpyruvate  (cytosol)
   Genes: ((WP_150335019.1 or WP_150335506.1) and WP_150335782.1) or WP_150335576.1 or WP_150335555.1 or WP_150335047.1 or WP_190973805.1 or WP_150336086.1

2. chorismate pyruvate-lyase (4-hydroxybenzoate-forming), EC 4.1.3.40
   Chorismate -> 4-Hydroxybenzoate + Pyruvate  (cytosol)

3. all-trans-octaprenyl-diphosphate:4-hydroxybenzoate 3-octaprenyltransferase, EC 2.5.1.-, 2.5.1.39
   4-Hydroxybenzoate + Farnesylfarnesylgeraniol -> 3-Octaprenyl-4-hydroxybenzoate + PPi + H+  (cytosol)

4. Chorismate hydroxymutase, EC 5.4.4.2, 5.4.99.6
   Chorismate -> Isochorismate  (cytosol)

5. 2-succinyl-5-enolpyruvyl-6-hydroxy-3-cyclohexene-1-carboxylate synthase, EC 2.2.1.9
   Isochorismate + 2-Oxoglutarate + H+ -> CO2 + 2-Succinyl-5-enolpyruvyl-6-hydroxy-3-cyclohexene-1-carboxylate  (cytosol)

6. 2-succinyl-6-hydroxy-2,4-cyclohexadiene-1-carboxylate synthase, EC 4.2.99.20
   2-Succinyl-5-enolpyruvyl-6-hydroxy-3-cyclohexene-1-carboxylate -> SHCHC + Pyruvate  (cytosol)

7. (1R,6R)-6-hydroxy-2-succinylcyclohexa-2,4-diene-1-carboxylate hydrolyase (2-succinylbenzoate-forming), EC 4.2.1.113
   SHCHC -> H2O + Succinylbenzoate  (cytosol)

8. O-Succinylbenzoate:CoA ligase (AMP-forming), EC 6.2.1.26
   Succinylbenzoate + ATP + CoA -> PPi + AMP + H+ + Succinylbenzoyl-CoA  (cytosol)

9. rxn03396, EC 1.14.13.-
   2-Octaprenyl-6-methoxyphenol + NADPH + O2 -> H2O + NADP + H+ + 2-Octaprenyl-6-methoxy-1,4-benzoquinone  (cytosol)

10. rxn03397_c0, EC 2.1.1.201
   2-Octaprenyl-6-methoxy-1,4-benzoquinone + S-Adenosyl-L-methionine -> 2-Octaprenyl-3-methyl-6-methoxy-1,4-benzoquinone + S-Adenosyl-homocysteine + H+  (cytosol)

11. 2-Octaprenyl-3-methyl-6-methoxy-1,4-benzoquinone ,NADPH2:oxygen oxidoreductase, EC 1.14.13.-
   NADPH + O2 + H+ + 2-Octaprenyl-3-methyl-6-methoxy-1,4-benzoquinone -> 2-Octaprenyl-3-methyl-5-hydroxy-6-methoxy-1,4-benzoquinone + H2O + NADP  (cytosol)